iANig1029 (ZenglerLab/AspergillusGEM): Glycerophospholipid Metabolism (part 2 of 2)
Organism: an organism or community that the file does not name
172 reactions and 60 genes.

- S-Adenosyl-L-methionine + 1,2-Diacyl-sn-glycerol (1-(11Z)-octadecenoyl,2-(9Z)-octadecenoyl, 18:1(11Z)/18:1(9Z)) => 5-Methylthioadenosine + H+ + diacylglycerolhomoserine (18:1(11Z)/18:1(9Z)) in the _c. betaine lipid synthase (3-amino-3-carboxypropyltransferase) (18:1(11Z)/18:1(9Z)), encoded by ANiger1015_5626.
- 3 S-Adenosyl-L-methionine + diacylglycerolhomoserine (18:1(11Z)/18:1(9Z)) => 3 S-Adenosyl-L-homocysteine + 3 H+ + diacylglyceryl-N,N,N-trimethylhomoserine (18:1(11Z)/18:1(9Z)) in the _c. betaine lipid synthase (trimethylase) (18:1(11Z)/18:1(9Z)), no gene assigned.
- 2 H+ + O2 + 2 Reduced ferredoxin + diacylglyceryl-N,N,N-trimethylhomoserine (18:1(11Z)/18:1(9Z)) => 2 H2O + 2 Oxidized ferredoxin + diacylglyceryl-N,N,N-trimethylhomoserine (18:1(11Z)/18:2(9Z,12Z)) in the _c. oleate desaturase (18:1(11Z)/18:2(9Z,12Z)) (DGTS), encoded by ANiger1015_7171 or ANiger1015_1172.
- 2 H+ + O2 + 2 Reduced ferredoxin + diacylglyceryl-N,N,N-trimethylhomoserine (18:1(11Z)/18:2(9Z,12Z)) => 2 H2O + 2 Oxidized ferredoxin + diacylglyceryl-N,N,N-trimethylhomoserine (18:1(11Z)/18:3(5Z,9Z,12Z)) in the _c. delta5 desaturase (18:1(11Z)/18:3(5Z,9Z,12Z)) (DGTS), encoded by ANiger1015_7171 or ANiger1015_1172.
- 2 H+ + O2 + 2 Reduced ferredoxin + diacylglyceryl-N,N,N-trimethylhomoserine (18:1(11Z)/18:3(5Z,9Z,12Z)) => 2 H2O + 2 Oxidized ferredoxin + diacylglyceryl-N,N,N-trimethylhomoserine (18:1(11Z)/18:4(5Z,9Z,12Z,15Z)) in the _c. linoleate desaturase (18:1(11Z)/18:4(5Z,9Z,12Z,15Z)) (DGTS), encoded by ANiger1015_7171 or ANiger1015_1172.
- H2O + 1,2-Diacyl-sn-glycerol (1-(11Z)-octadecenoyl,2-(9Z)-octadecenoyl, 18:1(11Z)/18:1(9Z)) => H+ + octadecenoate (18:1(9Z)) + 1-monoacylglycerol (18:1(11Z)) in the _c. 1,2-diacyl-sn-glycerol acylhydrolase (18:1(11Z)/18:1(9Z)), encoded by ANiger1015_7160.
- (11Z)-octadecenoyl-coa + 1,2-Diacyl-sn-glycerol (1-(9Z)-octadecenoyl,2-(11Z)-octadecenoyl, 18:1(9Z)/18:1(11Z)) => CoA + Triacylglycerol (18:1(9Z)/18:1(11Z)/18:1(11Z)) in the _c. acyl-CoA: diacylglycerol acyltransferase (18:1(11Z)), encoded by ANiger1015_1208 or ANiger1015_1208 or ANiger1015_3305.
- H2O + Triacylglycerol (18:1(9Z)/18:1(11Z)/18:1(11Z)) => H+ + Octadecenoate (n-C18:1) + 1,2-Diacyl-sn-glycerol (1-(9Z)-octadecenoyl,2-(11Z)-octadecenoyl, 18:1(9Z)/18:1(11Z)) in the _c. triacylglycerol acylhydrolase (18:1(9Z)/18:1(11Z)/18:1(11Z)), encoded by ANiger1015_8691.
- Palmitoyl-CoA (n-C16:0CoA) + 1,2-Diacyl-sn-glycerol (1-(9Z)-octadecenoyl,2-(11Z)-octadecenoyl, 18:1(9Z)/18:1(11Z)) => CoA + Triacylglycerol (18:1(9Z)/18:1(11Z)/16:0) in the _c. acyl-CoA: diacylglycerol acyltransferase (16:0), encoded by ANiger1015_1208 or ANiger1015_1208 or ANiger1015_3305.
- H2O + Triacylglycerol (18:1(9Z)/18:1(11Z)/16:0) => H+ + Hexadecanoate (n-C16:0) + 1,2-Diacyl-sn-glycerol (1-(9Z)-octadecenoyl,2-(11Z)-octadecenoyl, 18:1(9Z)/18:1(11Z)) in the _c. triacylglycerol acylhydrolase (18:1(9Z)/18:1(11Z)/16:0), encoded by ANiger1015_8691.
- octadecanoyl-coa + 1,2-Diacyl-sn-glycerol (1-(9Z)-octadecenoyl,2-(11Z)-octadecenoyl, 18:1(9Z)/18:1(11Z)) => CoA + Triacylglycerol (18:1(9Z)/18:1(11Z)/18:0) in the _c. acyl-CoA: diacylglycerol acyltransferase (18:0), encoded by ANiger1015_1208 or ANiger1015_1208 or ANiger1015_3305.
- H2O + Triacylglycerol (18:1(9Z)/18:1(11Z)/18:0) => H+ + Octadecanoate (n-C18:0) + 1,2-Diacyl-sn-glycerol (1-(9Z)-octadecenoyl,2-(11Z)-octadecenoyl, 18:1(9Z)/18:1(11Z)) in the _c. triacylglycerol acylhydrolase (18:1(9Z)/18:1(11Z)/18:0), encoded by ANiger1015_8691.
- (9Z)-octadecenoyl-coa + 1,2-Diacyl-sn-glycerol (1-(9Z)-octadecenoyl,2-(11Z)-octadecenoyl, 18:1(9Z)/18:1(11Z)) => CoA + Triacylglycerol (18:1(9Z)/18:1(11Z)/18:1(9Z)) in the _c. acyl-CoA: diacylglycerol acyltransferase (18:1(9Z)), encoded by ANiger1015_1208 or ANiger1015_1208 or ANiger1015_3305.
- H2O + Triacylglycerol (18:1(9Z)/18:1(11Z)/18:1(9Z)) => H+ + 1,2-Diacyl-sn-glycerol (1-(9Z)-octadecenoyl,2-(11Z)-octadecenoyl, 18:1(9Z)/18:1(11Z)) + octadecenoate (18:1(9Z)) in the _c. triacylglycerol acylhydrolase (18:1(9Z)/18:1(11Z)/18:1(9Z)), encoded by ANiger1015_8691.
- pinolenyl-coa + 1,2-Diacyl-sn-glycerol (1-(9Z)-octadecenoyl,2-(11Z)-octadecenoyl, 18:1(9Z)/18:1(11Z)) => CoA + Triacylglycerol (18:1(9Z)/18:1(11Z)/18:3(5Z,9Z,12Z)) in the _c. acyl-CoA: diacylglycerol acyltransferase (18:3(5Z,9Z,12Z)), encoded by ANiger1015_1208 or ANiger1015_1208 or ANiger1015_3305.
- H2O + Triacylglycerol (18:1(9Z)/18:1(11Z)/18:3(5Z,9Z,12Z)) => H+ + 1,2-Diacyl-sn-glycerol (1-(9Z)-octadecenoyl,2-(11Z)-octadecenoyl, 18:1(9Z)/18:1(11Z)) + pinolenic acid (18:3(5Z,9Z,12Z)) in the _c. triacylglycerol acylhydrolase (18:1(9Z)/18:1(11Z)/18:3(5Z,9Z,12Z)), encoded by ANiger1015_8691.
- coniferonyl-coa + 1,2-Diacyl-sn-glycerol (1-(9Z)-octadecenoyl,2-(11Z)-octadecenoyl, 18:1(9Z)/18:1(11Z)) => CoA + Triacylglycerol (18:1(9Z)/18:1(11Z)/18:4(5Z,9Z,12Z,15Z)) in the _c. acyl-CoA: diacylglycerol acyltransferase (18:4(5Z,9Z,12Z,15Z)), encoded by ANiger1015_1208 or ANiger1015_1208 or ANiger1015_3305.
- H2O + Triacylglycerol (18:1(9Z)/18:1(11Z)/18:4(5Z,9Z,12Z,15Z)) => 1,2-Diacyl-sn-glycerol (1-(9Z)-octadecenoyl,2-(11Z)-octadecenoyl, 18:1(9Z)/18:1(11Z)) + coniferonic acid (18:4(5Z,9Z,12Z,15Z)) in the _c. triacylglycerol acylhydrolase (18:1(9Z)/18:1(11Z)/18:4(5Z,9Z,12Z,15Z)), encoded by ANiger1015_8691.
- S-Adenosyl-L-methionine + 1,2-Diacyl-sn-glycerol (1-(9Z)-octadecenoyl,2-(11Z)-octadecenoyl, 18:1(9Z)/18:1(11Z)) => 5-Methylthioadenosine + H+ + diacylglycerolhomoserine (18:1(9Z)/18:1(11Z)) in the _c. betaine lipid synthase (3-amino-3-carboxypropyltransferase) (18:1(9Z)/18:1(11Z)), encoded by ANiger1015_5626.
- 3 S-Adenosyl-L-methionine + diacylglycerolhomoserine (18:1(9Z)/18:1(11Z)) => 3 S-Adenosyl-L-homocysteine + 3 H+ + diacylglyceryl-N,N,N-trimethylhomoserine (18:1(9Z)/18:1(11Z)) in the _c. betaine lipid synthase (trimethylase) (18:1(9Z)/18:1(11Z)), no gene assigned.
- 2 H+ + O2 + 2 Reduced ferredoxin + diacylglyceryl-N,N,N-trimethylhomoserine (18:1(9Z)/18:1(11Z)) => 2 H2O + 2 Oxidized ferredoxin + diacylglyceryl-N,N,N-trimethylhomoserine (18:2(9Z,12Z)/18:1(11Z)) in the _c. oleate desaturase (18:2(9Z,12Z)/18:1(11Z)), encoded by ANiger1015_7171 or ANiger1015_1172.
- 2 H+ + O2 + 2 Reduced ferredoxin + diacylglyceryl-N,N,N-trimethylhomoserine (18:2(9Z,12Z)/18:1(11Z)) => 2 H2O + 2 Oxidized ferredoxin + diacylglyceryl-N,N,N-trimethylhomoserine (18:3(9Z,12Z,15Z)/18:1(11Z)) in the _c. linoleate desaturase (18:3(9Z,12Z,15Z)/18:1(11Z)), encoded by ANiger1015_7171 or ANiger1015_1172.
- H2O + 1,2-Diacyl-sn-glycerol (1-(9Z)-octadecenoyl,2-(11Z)-octadecenoyl, 18:1(9Z)/18:1(11Z)) => H+ + Octadecenoate (n-C18:1) + 1-monoacylglycerol (18:1(9Z)) in the _c. 1,2-diacyl-sn-glycerol acylhydrolase (18:1(9Z)/18:1(11Z)), encoded by ANiger1015_7160.
- H2O + 1-monoacylglycerol (18:1(9Z)) => Glycerol + H+ + octadecenoate (18:1(9Z)) in the _c. 1-acylglycerol acylhydrolase (18:1(9Z)), encoded by ANiger1015_4226 or ANiger1015_1366.
- (11Z)-octadecenoyl-coa + 1,2-Diacyl-sn-glycerol (1,2-di-(9Z)-octadecenoyl, 18:1(9Z)/18:1(9Z)) => CoA + Triacylglycerol (18:1(9Z)/18:1(9Z)/18:1(11Z)) in the _c. acyl-CoA: diacylglycerol acyltransferase (18:1(11Z)), encoded by ANiger1015_1208 or ANiger1015_1208 or ANiger1015_3305.
- H2O + Triacylglycerol (18:1(9Z)/18:1(9Z)/18:1(11Z)) => H+ + Octadecenoate (n-C18:1) + 1,2-Diacyl-sn-glycerol (1,2-di-(9Z)-octadecenoyl, 18:1(9Z)/18:1(9Z)) in the _c. triacylglycerol acylhydrolase (18:1(9Z)/18:1(9Z)/18:1(11Z)), encoded by ANiger1015_8691.
- Palmitoyl-CoA (n-C16:0CoA) + 1,2-Diacyl-sn-glycerol (1,2-di-(9Z)-octadecenoyl, 18:1(9Z)/18:1(9Z)) => CoA + Triacylglycerol (18:1(9Z)/18:1(9Z)/16:0) in the _c. acyl-CoA: diacylglycerol acyltransferase (16:0), encoded by ANiger1015_1208 or ANiger1015_1208 or ANiger1015_3305.
- H2O + Triacylglycerol (18:1(9Z)/18:1(9Z)/16:0) => H+ + Hexadecanoate (n-C16:0) + 1,2-Diacyl-sn-glycerol (1,2-di-(9Z)-octadecenoyl, 18:1(9Z)/18:1(9Z)) in the _c. triacylglycerol acylhydrolase (18:1(9Z)/18:1(9Z)/16:0), encoded by ANiger1015_8691.
- octadecanoyl-coa + 1,2-Diacyl-sn-glycerol (1,2-di-(9Z)-octadecenoyl, 18:1(9Z)/18:1(9Z)) => CoA + Triacylglycerol (18:1(9Z)/18:1(9Z)/18:0) in the _c. acyl-CoA: diacylglycerol acyltransferase (18:0), encoded by ANiger1015_1208 or ANiger1015_1208 or ANiger1015_3305.
- H2O + Triacylglycerol (18:1(9Z)/18:1(9Z)/18:0) => H+ + Octadecanoate (n-C18:0) + 1,2-Diacyl-sn-glycerol (1,2-di-(9Z)-octadecenoyl, 18:1(9Z)/18:1(9Z)) in the _c. triacylglycerol acylhydrolase (18:1(9Z)/18:1(9Z)/18:0), encoded by ANiger1015_8691.
- (9Z)-octadecenoyl-coa + 1,2-Diacyl-sn-glycerol (1,2-di-(9Z)-octadecenoyl, 18:1(9Z)/18:1(9Z)) => CoA + Triacylglycerol (18:1(9Z)/18:1(9Z)/18:1(9Z)) in the _c. acyl-CoA: diacylglycerol acyltransferase (18:1(9Z)), encoded by ANiger1015_1208 or ANiger1015_1208 or ANiger1015_3305.
- H2O + Triacylglycerol (18:1(9Z)/18:1(9Z)/18:1(9Z)) => H+ + 1,2-Diacyl-sn-glycerol (1,2-di-(9Z)-octadecenoyl, 18:1(9Z)/18:1(9Z)) + octadecenoate (18:1(9Z)) in the _c. triacylglycerol acylhydrolase (18:1(9Z)/18:1(9Z)/18:1(9Z)), encoded by ANiger1015_8691.
- pinolenyl-coa + 1,2-Diacyl-sn-glycerol (1,2-di-(9Z)-octadecenoyl, 18:1(9Z)/18:1(9Z)) => CoA + Triacylglycerol (18:1(9Z)/18:1(9Z)/18:3(5Z,9Z,12Z)) in the _c. acyl-CoA: diacylglycerol acyltransferase (18:3(5Z,9Z,12Z)), encoded by ANiger1015_1208 or ANiger1015_1208 or ANiger1015_3305.
- H2O + Triacylglycerol (18:1(9Z)/18:1(9Z)/18:3(5Z,9Z,12Z)) => H+ + 1,2-Diacyl-sn-glycerol (1,2-di-(9Z)-octadecenoyl, 18:1(9Z)/18:1(9Z)) + pinolenic acid (18:3(5Z,9Z,12Z)) in the _c. triacylglycerol acylhydrolase (18:1(9Z)/18:1(9Z)/18:3(5Z,9Z,12Z)), encoded by ANiger1015_8691.
- coniferonyl-coa + 1,2-Diacyl-sn-glycerol (1,2-di-(9Z)-octadecenoyl, 18:1(9Z)/18:1(9Z)) => CoA + Triacylglycerol (18:1(9Z)/18:1(9Z)/18:4(5Z,9Z,12Z,15Z)) in the _c. acyl-CoA: diacylglycerol acyltransferase (18:4(5Z,9Z,12Z,15Z)), encoded by ANiger1015_1208 or ANiger1015_1208 or ANiger1015_3305.
- H2O + Triacylglycerol (18:1(9Z)/18:1(9Z)/18:4(5Z,9Z,12Z,15Z)) => 1,2-Diacyl-sn-glycerol (1,2-di-(9Z)-octadecenoyl, 18:1(9Z)/18:1(9Z)) + coniferonic acid (18:4(5Z,9Z,12Z,15Z)) in the _c. triacylglycerol acylhydrolase (18:1(9Z)/18:1(9Z)/18:4(5Z,9Z,12Z,15Z)), encoded by ANiger1015_8691.
- S-Adenosyl-L-methionine + 1,2-Diacyl-sn-glycerol (1,2-di-(9Z)-octadecenoyl, 18:1(9Z)/18:1(9Z)) => 5-Methylthioadenosine + H+ + diacylglycerolhomoserine (18:1(9Z)/18:1(9Z)) in the _c. betaine lipid synthase (3-amino-3-carboxypropyltransferase) (18:1(9Z)/18:1(9Z)), encoded by ANiger1015_5626.
- 3 S-Adenosyl-L-methionine + diacylglycerolhomoserine (18:1(9Z)/18:1(9Z)) => 3 S-Adenosyl-L-homocysteine + 3 H+ + diacylglyceryl-N,N,N-trimethylhomoserine (18:1(9Z)/18:1(9Z)) in the _c. betaine lipid synthase (trimethylase) (18:1(9Z)/18:1(9Z)), no gene assigned.
- 2 H+ + O2 + 2 Reduced ferredoxin + diacylglyceryl-N,N,N-trimethylhomoserine (18:1(9Z)/18:1(9Z)) => 2 H2O + 2 Oxidized ferredoxin + diacylglyceryl-N,N,N-trimethylhomoserine (18:1(9Z)/18:2(9Z,12Z)) in the _c. oleate desaturase (18:1(9Z)/18:2(9Z,12Z)) (DGTS), encoded by ANiger1015_7171 or ANiger1015_1172.
- 2 H+ + O2 + 2 Reduced ferredoxin + diacylglyceryl-N,N,N-trimethylhomoserine (18:1(9Z)/18:2(9Z,12Z)) => 2 H2O + 2 Oxidized ferredoxin + diacylglyceryl-N,N,N-trimethylhomoserine (18:1(9Z)/18:3(5Z,9Z,12Z)) in the _c. delta5 desaturase (18:1(9Z)/18:3(5Z,9Z,12Z)) (DGTS), encoded by ANiger1015_7171 or ANiger1015_1172.
- 2 H+ + O2 + 2 Reduced ferredoxin + diacylglyceryl-N,N,N-trimethylhomoserine (18:1(9Z)/18:3(5Z,9Z,12Z)) => 2 H2O + 2 Oxidized ferredoxin + diacylglyceryl-N,N,N-trimethylhomoserine (18:1(9Z)/18:4(5Z,9Z,12Z,15Z)) in the _c. linoleate desaturase (18:1(9Z)/18:4(5Z,9Z,12Z,15Z)) (DGTS), encoded by ANiger1015_7171 or ANiger1015_1172.
- 2 H+ + O2 + 2 Reduced ferredoxin + diacylglyceryl-N,N,N-trimethylhomoserine (18:1(9Z)/18:4(5Z,9Z,12Z,15Z)) => 2 H2O + 2 Oxidized ferredoxin + diacylglyceryl-N,N,N-trimethylhomoserine (18:2(9Z,12Z)/18:4(5Z,9Z,12Z,15Z)) in the _c. linoleate desaturase (18:2(9Z,12Z)/18:4(5Z,9Z,12Z,15Z)), encoded by ANiger1015_7171 or ANiger1015_1172.
- 2 H+ + O2 + 2 Reduced ferredoxin + diacylglyceryl-N,N,N-trimethylhomoserine (18:2(9Z,12Z)/18:4(5Z,9Z,12Z,15Z)) => 2 H2O + 2 Oxidized ferredoxin + diacylglyceryl-N,N,N-trimethylhomoserine (18:3(9Z,12Z,15Z)/18:4(5Z,9Z,12Z,15Z)) in the _c. linoleate desaturase (18:3(9Z,12Z,15Z)/18:4(5Z,9Z,12Z,15Z)), encoded by ANiger1015_7171 or ANiger1015_1172.
- 2 H+ + O2 + 2 Reduced ferredoxin + diacylglyceryl-N,N,N-trimethylhomoserine (18:1(9Z)/18:3(5Z,9Z,12Z)) => 2 H2O + 2 Oxidized ferredoxin + diacylglyceryl-N,N,N-trimethylhomoserine (18:2(9Z,12Z)/18:3(5Z,9Z,12Z)) in the _c. oleate desaturase (18:2(9Z,12Z)/18:3(5Z,9Z,12Z)) (DGTS), encoded by ANiger1015_7171 or ANiger1015_1172.
- 2 H+ + O2 + 2 Reduced ferredoxin + diacylglyceryl-N,N,N-trimethylhomoserine (18:2(9Z,12Z)/18:3(5Z,9Z,12Z)) => 2 H2O + 2 Oxidized ferredoxin + diacylglyceryl-N,N,N-trimethylhomoserine (18:2(9Z,12Z)/18:4(5Z,9Z,12Z,15Z)) in the _c. oleate desaturase (18:2(9Z,12Z)/18:4(5Z,9Z,12Z,15Z)), encoded by ANiger1015_7171 or ANiger1015_1172.
- 2 H+ + O2 + 2 Reduced ferredoxin + diacylglyceryl-N,N,N-trimethylhomoserine (18:2(9Z,12Z)/18:3(5Z,9Z,12Z)) => 2 H2O + 2 Oxidized ferredoxin + diacylglyceryl-N,N,N-trimethylhomoserine (18:3(9Z,12Z,15Z)/18:3(5Z,9Z,12Z)) in the _c. linoleate desaturase (18:3(9Z,12Z,15Z)/18:3(5Z,9Z,12Z)), encoded by ANiger1015_7171 or ANiger1015_1172.
- 2 H+ + O2 + 2 Reduced ferredoxin + diacylglyceryl-N,N,N-trimethylhomoserine (18:3(9Z,12Z,15Z)/18:3(5Z,9Z,12Z)) => 2 H2O + 2 Oxidized ferredoxin + diacylglyceryl-N,N,N-trimethylhomoserine (18:3(9Z,12Z,15Z)/18:4(5Z,9Z,12Z,15Z)) in the _c. linoleate desaturase (18:3(9Z,12Z,15Z)/18:4(5Z,9Z,12Z,15Z)), encoded by ANiger1015_7171 or ANiger1015_1172.
- 2 H+ + O2 + 2 Reduced ferredoxin + diacylglyceryl-N,N,N-trimethylhomoserine (18:1(9Z)/18:2(9Z,12Z)) => 2 H2O + 2 Oxidized ferredoxin + diacylglyceryl-N,N,N-trimethylhomoserine (18:2(9Z,12Z)/18:2(9Z,12Z)) in the _c. oleate desaturase (18:2(9Z,12Z)/18:2(9Z,12Z)), encoded by ANiger1015_7171 or ANiger1015_1172.
- 2 H+ + O2 + 2 Reduced ferredoxin + diacylglyceryl-N,N,N-trimethylhomoserine (18:2(9Z,12Z)/18:2(9Z,12Z)) => 2 H2O + 2 Oxidized ferredoxin + diacylglyceryl-N,N,N-trimethylhomoserine (18:2(9Z,12Z)/18:3(5Z,9Z,12Z)) in the _c. delta5 desaturase (18:2(9Z,12Z)/18:3(5Z,9Z,12Z)), encoded by ANiger1015_7171 or ANiger1015_1172.
- 2 H+ + O2 + 2 Reduced ferredoxin + diacylglyceryl-N,N,N-trimethylhomoserine (18:1(9Z)/18:1(9Z)) => 2 H2O + 2 Oxidized ferredoxin + diacylglyceryl-N,N,N-trimethylhomoserine (18:2(9Z,12Z)/18:1(9Z)) in the _c. oleate desaturase (18:2(9Z,12Z)/18:1(9Z)), encoded by ANiger1015_7171 or ANiger1015_1172.
- 2 H+ + O2 + 2 Reduced ferredoxin + diacylglyceryl-N,N,N-trimethylhomoserine (18:2(9Z,12Z)/18:1(9Z)) => 2 H2O + 2 Oxidized ferredoxin + diacylglyceryl-N,N,N-trimethylhomoserine (18:2(9Z,12Z)/18:2(9Z,12Z)) in the _c. oleate desaturase (18:2(9Z,12Z)/18:2(9Z,12Z)), encoded by ANiger1015_7171 or ANiger1015_1172.
- 2 H+ + O2 + 2 Reduced ferredoxin + diacylglyceryl-N,N,N-trimethylhomoserine (18:2(9Z,12Z)/18:1(9Z)) => 2 H2O + 2 Oxidized ferredoxin + diacylglyceryl-N,N,N-trimethylhomoserine (18:3(9Z,12Z,15Z)/18:1(9Z)) in the _c. linoleate desaturase (18:3(9Z,12Z,15Z)/18:1(9Z)), encoded by ANiger1015_7171 or ANiger1015_1172.
- H2O + 1,2-Diacyl-sn-glycerol (1,2-di-(9Z)-octadecenoyl, 18:1(9Z)/18:1(9Z)) => H+ + octadecenoate (18:1(9Z)) + 1-monoacylglycerol (18:1(9Z)) in the _c. 1,2-diacyl-sn-glycerol acylhydrolase (18:1(9Z)/18:1(9Z)), encoded by ANiger1015_7160.
- H2O + 0.005 Phosphatidylcholine yeast specific => 0.02 Decanoate (n-C10:0) + 0.06 Dodecanoate (n-C12:0) + 0.5 Sn-Glycero-3-phosphocholine + H+ + 0.27 Hexadecanoate (n-C16:0) + 0.17 Hexadecenoate (n-C16:1) + 0.05 Octadecanoate (n-C18:0) + 0.24 Octadecenoate (n-C18:1) + 0.1 Tetradecanoate (n-C14:0) + 0.09 Octadecadienoate n C182 in the _e. Phospholipase B  phosphatidylcholine   yeast specific  extracellular, encoded by ANiger1015_8716 or ANiger1015_647.
- H2O + 0.01 Phosphatidylcholine yeast specific => Choline + H+ + 0.01 Phosphatidate yeast specific in the _c. Phospholipase D  yeast specific, encoded by ANiger1015_10155 or ANiger1015_4746 or ANiger1015_10155 or ANiger1015_4746 or ANiger1015_4463.
- 2 H+ + O2 + 2'-O-all-cis-5,9,12,15-octadecatetraenoyl-sulfoquinovosyldiacylglycerol (2'-18:4(5,9,12,15)/18:1(9Z)/16:0) + 2 Reduced ferredoxin => 2 H2O + 2'-O-all-cis-5,9,12,15-octadecatetraenoyl-sulfoquinovosyldiacylglycerol (2'-18:4(5,9,12,15)/18:2(9Z,12Z)/16:0) + 2 Oxidized ferredoxin in the _c. oleate desaturase (2'-18:4(5Z,9Z,12Z,15Z)/18:2(9Z,12Z)/16:0), encoded by ANiger1015_7171 or ANiger1015_1172.
- 2 H+ + O2 + 2'-O-all-cis-5,9,12,15-octadecatetraenoyl-sulfoquinovosyldiacylglycerol (2'-18:4(5,9,12,15)/18:2(9Z,12Z)/16:0) + 2 Reduced ferredoxin => 2 H2O + 2 Oxidized ferredoxin + 2'-O-all-cis-5,9,12,15-octadecatetraenoyl-sulfoquinovosyldiacylglycerol (2'-18:4(5,9,12,15)/18:3(9Z,12Z,15Z)/16:0) in the _c. linoleate desaturase (2'-18:4(5Z,9Z,12Z,15Z)/18:3(9Z,12Z,15Z)/16:0), encoded by ANiger1015_7171 or ANiger1015_1172.
- 2 H+ + O2 + 2 Reduced ferredoxin + 2'-O-all-cis-5,9,12-octadecatrienoyl-sulfoquinovosyldiacylglycerol (2'-18:3(5,9,12)/18:1(9Z)/16:0) => 2 H2O + 2 Oxidized ferredoxin + 2'-O-all-cis-5,9,12-octadecatrienoyl-sulfoquinovosyldiacylglycerol (2'-18:3(5,9,12)/18:2(9Z,12Z)/16:0) in the _c. oleate desaturase (2'-18:3(5Z,9Z,12Z)/18:2(9Z,12Z)/16:0), encoded by ANiger1015_7171 or ANiger1015_1172.
- 2 H+ + O2 + 2 Reduced ferredoxin + 2'-O-all-cis-5,9,12-octadecatrienoyl-sulfoquinovosyldiacylglycerol (2'-18:3(5,9,12)/18:2(9Z,12Z)/16:0) => 2 H2O + 2 Oxidized ferredoxin + 2'-O-all-cis-5,9,12-octadecatrienoyl-sulfoquinovosyldiacylglycerol (2'-18:3(5,9,12)/18:3(9Z,12Z,15Z)/16:0) in the _c. linoleate desaturase (2'-18:3(5Z,9Z,12Z)/18:3(9Z,12Z,15Z)/16:0), encoded by ANiger1015_7171 or ANiger1015_1172.
- 2 H+ + NADH + (R)-Glycerate <=> D-Glyceraldehyde + H2O + NAD+ in the _c. glyceraldehyde oxidoreductase (NAD), encoded by ANiger1015_4603 or ANiger1015_7793 or ANiger1015_10098 or ANiger1015_7793 or ANiger1015_4227 or ANiger1015_8706 or ANiger1015_4603 or ANiger1015_8366 or ANiger1015_10515 or ANiger1015_4603 or ANiger1015_10098 or ANiger1015_11340 or ANiger1015_4373 or ANiger1015_4603 or ANiger1015_8366.
- D-Glyceraldehyde + H+ + NADPH => Glycerol + NADP+ in the _c. Alcohol dehydrogenase  glycerol  NADP (EC 1.1.1.2, 1.1.1.21, 1.1.1.372), encoded by ANiger1015_10871 or ANiger1015_7493 or ANiger1015_10891 or ANiger1015_2846 or ANiger1015_10891.
- 2 H+ + O2 + 2 Reduced ferredoxin + phosphatidylethanolamine (18:0/18:1(9Z)) => 2 H2O + 2 Oxidized ferredoxin + phosphatidylethanolamine (18:0/18:2(9Z,12Z)) in the _c. oleate desaturase (18:0/18:2(9Z,12Z)), encoded by ANiger1015_7171 or ANiger1015_1172.
- 2 H+ + O2 + 2 Reduced ferredoxin + phosphatidylethanolamine (18:0/18:2(9Z,12Z)) => 2 H2O + 2 Oxidized ferredoxin + phosphatidylethanolamine (18:0/18:3(5Z,9Z,12Z)) in the _c. delta5 desaturase (18:0/18:3(5Z,9Z,12Z)), encoded by ANiger1015_7171 or ANiger1015_1172.
- 2 H+ + O2 + 2 Reduced ferredoxin + phosphatidylethanolamine (18:0/18:3(5Z,9Z,12Z)) => 2 H2O + 2 Oxidized ferredoxin + phosphatidylethanolamine (18:0/18:4(5Z,9Z,12Z,15Z)) in the _c. linoleate desaturase (18:0/18:4(5Z,9Z,12Z,15Z)), encoded by ANiger1015_7171 or ANiger1015_1172.
- 2 H+ + O2 + 2 Reduced ferredoxin + phosphatidylethanolamine (18:1(11Z)/18:1(9Z)) => 2 H2O + 2 Oxidized ferredoxin + phosphatidylethanolamine (18:1(11Z)/18:2(9Z,12Z)) in the _c. oleate desaturase (18:1(11Z)/18:2(9Z,12Z)) (PE), encoded by ANiger1015_7171 or ANiger1015_1172.
- 2 H+ + O2 + 2 Reduced ferredoxin + phosphatidylethanolamine (18:1(11Z)/18:2(9Z,12Z)) => 2 H2O + 2 Oxidized ferredoxin + phosphatidylethanolamine (18:1(11Z)/18:3(5Z,9Z,12Z)) in the _c. delta5 desaturase (18:1(11Z)/18:3(5Z,9Z,12Z)) (PE), encoded by ANiger1015_7171 or ANiger1015_1172.
- 2 H+ + O2 + 2 Reduced ferredoxin + phosphatidylethanolamine (18:1(11Z)/18:3(5Z,9Z,12Z)) => 2 H2O + 2 Oxidized ferredoxin + phosphatidylethanolamine (18:1(11Z)/18:4(5Z,9Z,12Z,15Z)) in the _c. linoleate desaturase (18:1(11Z)/18:4(5Z,9Z,12Z,15Z)) (PE), encoded by ANiger1015_7171 or ANiger1015_1172.
- 2 H+ + O2 + 2 Reduced ferredoxin + phosphatidylethanolamine (18:1(9Z)/18:1(9Z)) => 2 H2O + 2 Oxidized ferredoxin + phosphatidylethanolamine (18:1(9Z)/18:2(9Z,12Z)) in the _c. oleate desaturase (18:1(9Z)/18:2(9Z,12Z)) (PE), encoded by ANiger1015_7171 or ANiger1015_1172.
- 2 H+ + O2 + 2 Reduced ferredoxin + phosphatidylethanolamine (18:1(9Z)/18:2(9Z,12Z)) => 2 H2O + 2 Oxidized ferredoxin + phosphatidylethanolamine (18:1(9Z)/18:3(5Z,9Z,12Z)) in the _c. delta5 desaturase (18:1(9Z)/18:3(5Z,9Z,12Z)) (PE), encoded by ANiger1015_7171 or ANiger1015_1172.
- 2 H+ + O2 + 2 Reduced ferredoxin + phosphatidylethanolamine (18:1(9Z)/18:3(5Z,9Z,12Z)) => 2 H2O + 2 Oxidized ferredoxin + phosphatidylethanolamine (18:1(9Z)/18:4(5Z,9Z,12Z,15Z)) in the _c. linoleate desaturase (18:1(9Z)/18:4(5Z,9Z,12Z,15Z)) (PE), encoded by ANiger1015_7171 or ANiger1015_1172.
- 2 H+ + O2 + 2 Reduced ferredoxin + phosphatidylethanolamine (18:1(9Z)/18:3(5Z,9Z,12Z)) => 2 H2O + 2 Oxidized ferredoxin + phosphatidylethanolamine (18:2(9Z,12Z)/18:3(5Z,9Z,12Z)) in the _c. oleate desaturase (18:2(9Z,12Z)/18:3(5Z,9Z,12Z)) (PE), encoded by ANiger1015_7171 or ANiger1015_1172.
- S-Adenosyl-L-methionine [_c] + Phosphatidyl-N-methylethanolamine [_x] => S-Adenosyl-L-homocysteine [_c] + 2 H+ [_c] + Phosphatidyl-N-dimethylethanolamine [_x]. Phosphatidylethanolamine N-methyltransferase (EC 2.1.1.103, 2.1.1.16, 2.1.1.71), no gene assigned.
- ATP + Ethanolamine => ADP + H+ + Ethanolamine phosphate in the _c. Ethanolamine kinase (EC 2.7.1.82), encoded by ANIGER1015_2467.
- Dihydroxyacetone phosphate + H+ + NADH => Glycerol 3-phosphate + NAD+ in the _m. Glycerol 3 phosphate dehydrogenase  NAD   mitochondrial (EC 1.1.1.8, 1.1.1.94), encoded by ANiger1015_2058 or ANiger1015_45.
- FAD + Glycerol 3-phosphate => Dihydroxyacetone phosphate + FADH2 in the _m. Glycerol 3 phosphate dehydrogenase  FAD   mitochondrial (EC 1.1.5.3, 1.1.99.5), encoded by ANiger1015_10750.
- 1 2 Diacylglycerol yeast specific + Phosphatidylcholine yeast specific => 1 Acyl sn glycerol 3 phosphocholine yeast specific + Triglyceride yeast specific in the _c. Phosphatidylcholine diacylglycerol acyltransferase, encoded by ANiger1015_7357.
- H2O + 0.01 Triglyceride yeast specific => 0.02 Decanoate (n-C10:0) + 0.06 Dodecanoate (n-C12:0) + H+ + 0.27 Hexadecanoate (n-C16:0) + 0.17 Hexadecenoate (n-C16:1) + 0.05 Octadecanoate (n-C18:0) + 0.24 Octadecenoate (n-C18:1) + 0.1 Tetradecanoate (n-C14:0) + 0.01 1 2 Diacylglycerol yeast specific + 0.09 Octadecadienoate n C182 in the _c. Triacylglycerol lipase  yeast specific, encoded by ANiger1015_3167 or ANiger1015_10780.
- 0.02 Decanoyl-CoA (n-C10:0CoA) + 0.06 Dodecanoyl-CoA (n-C12:0CoA) + 0.17 Hexadecenoyl-CoA (n-C16:1CoA) + 0.24 Octadecenoyl-CoA (n-C18:1CoA) + 0.27 Palmitoyl-CoA (n-C16:0CoA) + 0.05 Stearoyl-CoA (n-C18:0CoA) + 0.1 Tetradecanoyl-CoA (n-C14:0CoA) + 0.01 1 2 Diacylglycerol yeast specific + 0.09 Octadecynoyl CoA n C182CoA => CoA + 0.01 Triglyceride yeast specific in the _c. Triglycerol synthesis, encoded by ANiger1015_1208 or ANiger1015_1208 or ANiger1015_10567 or ANiger1015_3305.
- H2O + 5 Diphosphoinositol pentakisphosphate => H+ + Phosphate + Myo-Inositol hexakisphosphate in the _c. 5 diphosphoinositol 1 2 3 4 6 pentakisphosphate diphosphohydrolase (EC 3.6.1.52), encoded by ANiger1015_5550.
- ATP + Myo-Inositol hexakisphosphate => ADP + 5 Diphosphoinositol pentakisphosphate in the _c. 5 diphosphoinositol 1 2 3 4 6 pentakisphosphate synthase (EC 2.7.4.21), encoded by ANiger1015_9757.
- H2O + Diphosphoinositol tetrakisphosphate => H+ + Phosphate + 1D myo Inositol 1 3 4 5 6 pentakisphosphate in the _c. Diphosphoinositol 1 3 4 6 tetrakisphosphate diphosphohydrolase, encoded by ANiger1015_5550.
- ATP + 1D myo Inositol 1 3 4 5 6 pentakisphosphate => ADP + Diphosphoinositol tetrakisphosphate in the _c. Diphosphoinositol 1 3 4 6 tetrakisphosphate synthase, encoded by ANiger1015_9757.